C5-Branched dibasic acid metabolism in Neisseria meningitidis serogroup B (strain MC58)
Subsystem of Path2Models BMID000000140712, a genome-scale metabolic model of Neisseria meningitidis serogroup B (strain MC58). It holds 5 reactions and 9 genes.
The model assigns no subsystems; reactions are grouped by the KEGG pathway of their KEGG reaction, so a group may be only a fragment of its pathway. Arrows are two-way because the pipeline did not curate directions.

1. R03898 (MNXR15483_i), EC 4.2.1.35
   H2O + citraconate(2-) <-> D-erythro-3-methylmalate(2-)  (intracellular)
   Genes: NMB1034 or NMB1036

2. (2R,3S)-3-methylmalate:NAD+ oxidoreductase (MNXR14719_i), EC 1.1.1.85, 1.1.1.n5
   NADH(2-) + CO(2) + 2-oxobutanoate <-> D-erythro-3-methylmalate(2-) + NAD(+)  (intracellular)
   Genes: NMB1031

3. (R)-2-Methylmalate hydro-lyase (MNXR7636_i), EC 4.2.1.35
   H2O + citraconate(2-) <-> D-citramalate(2-)  (intracellular)
   Genes: NMB1034 or NMB1036

4. pyruvate:pyruvate acetaldehydetransferase (decarboxylating) (MNXR392_i), EC 2.2.1.6, 4.1.3.18
   H(+) + 2 pyruvate <-> CO(2) + 2-acetyllactate  (intracellular)
   Genes: NMB1576 or NMB1577 or MetaCyc_GHGG_1617_MONOMER or MetaCyc_GHGG_1618_MONOMER

5. Itaconate:CoA ligase (ADP-forming) (MNXR3139_i), EC 6.2.1.5
   CoA + itaconate(2-) + ATP <-> itaconyl-CoA(5-) + ADP + phosphate  (intracellular)
   Genes: NMB0959 or NMB0960